One subsystem of model_modified (SysBioChalmers/EnzymeConstrained_humanModels), a genome-scale metabolic model of Homo sapiens: 2446 reactions and 523 genes (part 13 of 13).

reaction | equation | compartment | EC | gene rule | PMID
HMR_7836 | dTDP [mitochondria] + dTTP [cytosol] -> dTDP [cytosol] + dTTP [mitochondria] | several | - | SLC25A19 | -
HMR_7848 | dATP [cytosol] + dTDP [mitochondria] -> dATP [mitochondria] + dTDP [cytosol] | several | - | SLC25A19 | -
HMR_7850 | dGTP [cytosol] + dTDP [mitochondria] -> dGTP [mitochondria] + dTDP [cytosol] | several | - | SLC25A19 | -
HMR_6334 | ATP [mitochondria] + dUDP [cytosol] -> ATP [cytosol] + dUDP [mitochondria] | several | - | SLC25A19 | 14598172
HMR_7828 | dUDP [mitochondria] + dUTP [cytosol] -> dUDP [cytosol] + dUTP [mitochondria] | several | - | SLC25A19 | -
HMR_6337 | ADP [mitochondria] + dUDP [cytosol] -> ADP [cytosol] + dUDP [mitochondria] | several | - | SLC25A19 | 14598172
HMR_7835 | dTTP [cytosol] + dUDP [mitochondria] -> dTTP [mitochondria] + dUDP [cytosol] | several | - | SLC25A19 | -
HMR_7839 | dATP [cytosol] + dUDP [mitochondria] -> dATP [mitochondria] + dUDP [cytosol] | several | - | SLC25A19 | -
HMR_7842 | dCTP [cytosol] + dUDP [mitochondria] -> dCTP [mitochondria] + dUDP [cytosol] | several | - | SLC25A19 | -
HMR_7849 | dGTP [cytosol] + dUDP [mitochondria] -> dGTP [mitochondria] + dUDP [cytosol] | several | - | SLC25A19 | -
HMR_7829 | dGDP [mitochondria] + dUTP [cytosol] -> dGDP [cytosol] + dUTP [mitochondria] | several | - | SLC25A19 | -
HMR_6333 | ATP [mitochondria] + dGDP [cytosol] -> ATP [cytosol] + dGDP [mitochondria] | several | - | SLC25A19 | 14598172
HMR_7837 | dGDP [mitochondria] + dTTP [cytosol] -> dGDP [cytosol] + dTTP [mitochondria] | several | - | SLC25A19 | -
HMR_6336 | ADP [mitochondria] + dGDP [cytosol] -> ADP [cytosol] + dGDP [mitochondria] | several | - | SLC25A19 | 14598172
HMR_7843 | dCTP [cytosol] + dGDP [mitochondria] -> dCTP [mitochondria] + dGDP [cytosol] | several | - | SLC25A19 | -
HMR_7851 | dGDP [mitochondria] + dGTP [cytosol] -> dGDP [cytosol] + dGTP [mitochondria] | several | - | SLC25A19 | -
HMR_7853 | dATP [cytosol] + dGDP [mitochondria] -> dATP [mitochondria] + dGDP [cytosol] | several | - | SLC25A19 | -
HMR 1104 | leukotriene B4 [cytosol] <-> leukotriene B4 [peroxisome] | several | - | - | -
HMR_1286 | leukotriene E4 [cytosol] -> leukotriene E4 [peroxisome] | several | - | - | -
HMR_3011 | ATP [cytosol] + H2O [cytosol] + palmitoyl-CoA [cytosol] -> ADP [cytosol] + palmitoyl-CoA [peroxisome] + Pi [cytosol] | several | - | IDH3G or PDZD4 or ABCD1 or SLC6A8 or PNCK or DUSP9 or SSR4 or SRPK3 or BCAP31 or PLXNB3 or L1CAM | 18619829
HMR_1094 | leukotriene A4 [cytosol] <-> leukotriene A4 [nucleus] | several | - | - | -
HMR_8914 | leukotriene A4 [cytosol] <-> leukotriene A4 [endoplasmic reticulum] | several | - | - | -
Transport of Palmitoylcoa into Peroxisomes | ATP [cytosol] + H2O [cytosol] + palmitoyl-CoA [cytosol] -> ADP [cytosol] + H+ [cytosol] + palmitoyl-CoA [peroxisome] + Pi [cytosol] | several | - | ABCD1 | 18854420, 17039367
Release of B12 by SIMPle Diffusion | cobamide-coenzyme [cytosol] -> cobamide-coenzyme [extracellular] | several | - | - | -
Transport of Adenosylcobalamin into the Intestine | cobamide-coenzyme [extracellular] -> cobamide-coenzyme [cytosol] | several | - | CUBN or CBLIF or AMN | -
Transport of Glycylproline by the Apical Pept1 Amino Acid Transporters | H+ [extracellular] + Glycylproline [extracellular] -> H+ [cytosol] + Glycylproline [cytosol] | several | - | SLC15A1 | 7858848, 14965252, 14977407, 10330047
Transport of Glycylproline | Glycylproline [cytosol] <-> Glycylproline [extracellular] | several | - | - | 24870542
Transport of Leucylleucine by the Apical Pept1 Amino Acid Transporters | H+ [extracellular] + Leucylleucine [extracellular] -> H+ [cytosol] + Leucylleucine [cytosol] | several | - | SLC15A1 | 7858848, 14965252, 14977407, 10330047
Transport of Leucylleucine, Reversible | Leucylleucine [cytosol] <-> Leucylleucine [extracellular] | several | - | - | 24870542
Uptake of Octadecenoate | ATP [cytosol] + CoA [cytosol] + oleate [extracellular] -> AMP [cytosol] + oleoyl-CoA [cytosol] + PPi [cytosol] | several | - | SLC27A4 | 10518211, 20086080, 12856180
Transport of Hexadecanoate | ATP [cytosol] + CoA [cytosol] + palmitate [extracellular] -> AMP [cytosol] + palmitoyl-CoA [cytosol] + PPi [cytosol] | several | 6.2.1.3 | SLC27A4 | 10518211, 20086080, 12856180
Transport of Palmitoyl Coenzyme A | 2 palmitoyl-CoA [cytosol] <-> 2 palmitoyl-CoA [endoplasmic reticulum] | several | - | FABP1 | 9555061, 9054409, 9082452
Transport of Prolylglycine by the Apical Pept1 Amino Acid Transporters | H+ [extracellular] + L-Prolinylglycine [extracellular] -> H+ [cytosol] + L-Prolinylglycine [cytosol] | several | - | SLC15A1 | 7858848, 14965252, 14977407, 10330047
Transport of Prolylglycine | L-Prolinylglycine [cytosol] <-> L-Prolinylglycine [extracellular] | several | - | - | 24870542
Transport of Lithocholate, Sodium Symport | lithocholate [cytosol] + Na+ [cytosol] <-> lithocholate [extracellular] + Na+ [extracellular] | several | - | SLC10A1 | 19498215
Transport of 1-Docosahexenoylglycerophosphocholine (Delta 4, 7, 10, 13, 16, 19), Sn1-Lpc (22:6) | ATP [cytosol] + H2O [cytosol] + 1-Docosahexenoylglycerophosphocholine (Delta 4, 7, 10, 13, 16, 19), Sn1-Lpc (22:6) [cytosol] -> ADP [cytosol] + H+ [cytosol] + Pi [cytosol] + 1-Docosahexenoylglycerophosphocholine (Delta 4, 7, 10, 13, 16, 19), Sn1-Lpc (22:6) [extracellular] | several | 3.6.3.44, 3.6.3.1 | ABCB4 or ATP8B1 or ATP8B2 or ABCA1 or ATP10A | 9070263, 11355874, 25947375
Transport of 1-Docosahexenoylglycerophosphocholine (Delta 4, 7, 10, 13, 16, 19), Sn1-Lpc (22:6), Vescicular | 1-Docosahexenoylglycerophosphocholine (Delta 4, 7, 10, 13, 16, 19), Sn1-Lpc (22:6) [extracellular] -> 1-Docosahexenoylglycerophosphocholine (Delta 4, 7, 10, 13, 16, 19), Sn1-Lpc (22:6) [cytosol] | several | 3.6.3.44, 3.6.3.1 | - | 10856719
Transport of 2-Linoleoylglycerophosphocholine | ATP [cytosol] + H2O [cytosol] + 2-Linoleoylglycerophosphocholine [cytosol] -> ADP [cytosol] + H+ [cytosol] + Pi [cytosol] + 2-Linoleoylglycerophosphocholine [extracellular] | several | 3.6.3.44, 3.6.3.1 | ABCB4 or ATP8B1 or ATP8B2 or ABCA1 or ATP10A | 9070263, 11355874, 25947375
Transport of 2-Linoleoylglycerophosphocholine, Vescicular | 2-Linoleoylglycerophosphocholine [extracellular] -> 2-Linoleoylglycerophosphocholine [cytosol] | several | - | - | 10856719
Transport of 2-Oleoylglycerophosphocholine | ATP [cytosol] + H2O [cytosol] + 2-Oleoylglycerophosphocholine [cytosol] -> ADP [cytosol] + H+ [cytosol] + Pi [cytosol] + 2-Oleoylglycerophosphocholine [extracellular] | several | 3.6.3.44, 3.6.3.1 | ABCB4 or ATP8B1 or ATP8B2 or ABCA1 or ATP10A | 9070263, 11355874, 25947375
Transport of 2-Oleoylglycerophosphocholine, Vescicular | 2-Oleoylglycerophosphocholine [extracellular] -> 2-Oleoylglycerophosphocholine [cytosol] | several | - | - | 10856719
Transport of 2-Stearoylglycerophosphocholine | ATP [cytosol] + H2O [cytosol] + 2-Stearoylglycerophosphocholine [cytosol] -> ADP [cytosol] + H+ [cytosol] + Pi [cytosol] + 2-Stearoylglycerophosphocholine [extracellular] | several | 3.6.3.44, 3.6.3.1 | ABCB4 or ATP8B1 or ATP8B2 or ABCA1 or ATP10A | 9070263, 11355874, 25947375
Transport of 2-Stearoylglycerophosphocholine, Vescicular | 2-Stearoylglycerophosphocholine [extracellular] -> 2-Stearoylglycerophosphocholine [cytosol] | several | - | - | 10856719
Transport of 1-Arachidonoyl-Glycero-3-Phosphocholine | ATP [cytosol] + H2O [cytosol] + 1-Arachidonoyl-Glycero-3-Phosphocholine [cytosol] -> ADP [cytosol] + H+ [cytosol] + Pi [cytosol] + 1-Arachidonoyl-Glycero-3-Phosphocholine [extracellular] | several | 3.6.3.44, 3.6.3.1 | ABCB4 or ATP8B1 or ATP8B2 or ABCA1 or ATP10A | 9070263, 11355874, 25947375
Transport of 1-Arachidonoyl-Glycero-3-Phosphocholine, Vescicular | 1-Arachidonoyl-Glycero-3-Phosphocholine [extracellular] -> 1-Arachidonoyl-Glycero-3-Phosphocholine [cytosol] | several | - | - | 10856719
Transport of 1-Docosahexaenoylglycerophosphocholine | ATP [cytosol] + H2O [cytosol] + 1-Docosahexaenoylglycerophosphocholine [cytosol] -> ADP [cytosol] + H+ [cytosol] + Pi [cytosol] + 1-Docosahexaenoylglycerophosphocholine [extracellular] | several | 3.6.3.44, 3.6.3.1 | ABCB4 or ATP8B1 or ATP8B2 or ABCA1 or ATP10A | 9070263, 11355874, 25947375
Transport of 1-Docosahexaenoylglycerophosphocholine, Vescicular | 1-Docosahexaenoylglycerophosphocholine [extracellular] -> 1-Docosahexaenoylglycerophosphocholine [cytosol] | several | - | - | 10856719
Transport of 1-Eicosadienoylglycerophosphocholine (Delta 11, 14) | ATP [cytosol] + H2O [cytosol] + 1-Eicosadienoylglycerophosphocholine (Delta 11,14) [cytosol] -> ADP [cytosol] + H+ [cytosol] + Pi [cytosol] + 1-Eicosadienoylglycerophosphocholine (Delta 11,14) [extracellular] | several | 3.6.3.44, 3.6.3.1 | ABCB4 or ATP8B1 or ATP8B2 or ABCA1 or ATP10A | 9070263, 11355874, 25947375
Transport of 1-Eicosadienoylglycerophosphocholine (Delta 11, 14), Vescicular | 1-Eicosadienoylglycerophosphocholine (Delta 11,14) [extracellular] -> 1-Eicosadienoylglycerophosphocholine (Delta 11,14) [cytosol] | several | - | - | 10856719
Transport of 1-Eicosatrienoylglycerophosphocholine (Delta 11, 14, 17) | ATP [cytosol] + H2O [cytosol] + 1-Eicosatrienoylglycerophosphocholine (Delta 11, 14, 17) [cytosol] -> ADP [cytosol] + H+ [cytosol] + Pi [cytosol] + 1-Eicosatrienoylglycerophosphocholine (Delta 11, 14, 17) [extracellular] | several | 3.6.3.44, 3.6.3.1 | ABCB4 or ATP8B1 or ATP8B2 or ABCA1 or ATP10A | 9070263, 11355874, 25947375
Transport of 1-Eicosatrienoylglycerophosphocholine (Delta 11, 14, 17), Vescicular | 1-Eicosatrienoylglycerophosphocholine (Delta 11, 14, 17) [extracellular] -> 1-Eicosatrienoylglycerophosphocholine (Delta 11, 14, 17) [cytosol] | several | - | - | 10856719
Transport of 1-Heptadecanoylglycerophosphocholine | ATP [cytosol] + H2O [cytosol] + 1-Heptadecanoylglycerophosphocholine [cytosol] -> ADP [cytosol] + H+ [cytosol] + Pi [cytosol] + 1-Heptadecanoylglycerophosphocholine [extracellular] | several | 3.6.3.44, 3.6.3.1 | ABCB4 or ATP8B1 or ATP8B2 or ABCA1 or ATP10A | 9070263, 11355874, 25947375
Transport of 1-Heptadecanoylglycerophosphocholine, Vescicular | 1-Heptadecanoylglycerophosphocholine [extracellular] -> 1-Heptadecanoylglycerophosphocholine [cytosol] | several | - | - | 10856719
Transport of 1-Linoleoylglycerophosphocholine (Delta 9, 12) | ATP [cytosol] + H2O [cytosol] + 1-Linoleoylglycerophosphocholine (Delta 9,12) [cytosol] -> ADP [cytosol] + H+ [cytosol] + Pi [cytosol] + 1-Linoleoylglycerophosphocholine (Delta 9,12) [extracellular] | several | 3.6.3.44, 3.6.3.1 | ABCB4 or ATP8B1 or ATP8B2 or ABCA1 or ATP10A | 9070263, 11355874, 25947375
Transport of 1-Linoleoylglycerophosphocholine (Delta 9, 12), Vescicular | 1-Linoleoylglycerophosphocholine (Delta 9,12) [extracellular] -> 1-Linoleoylglycerophosphocholine (Delta 9,12) [cytosol] | several | 3.6.3.44, 3.6.3.1 | - | 10856719
Transport of 1-Myristoylglycerophosphocholine | ATP [cytosol] + H2O [cytosol] + 1-Myristoylglycerophosphocholine [cytosol] -> ADP [cytosol] + H+ [cytosol] + Pi [cytosol] + 1-Myristoylglycerophosphocholine [extracellular] | several | 3.6.3.44, 3.6.3.1 | ABCB4 or ATP8B1 or ATP8B2 or ABCA1 or ATP10A | 9070263, 11355874, 25947375
Transport of 1-Myristoylglycerophosphocholine, Vescicular | 1-Myristoylglycerophosphocholine [extracellular] -> 1-Myristoylglycerophosphocholine [cytosol] | several | - | - | 10856719
Transport of 1-Pentadecanoylglycerophosphocholine, Sn1-Lpc (15:0) | ATP [cytosol] + H2O [cytosol] + 1-Pentadecanoylglycerophosphocholine, Sn1-Lpc (15:0) [cytosol] -> ADP [cytosol] + H+ [cytosol] + Pi [cytosol] + 1-Pentadecanoylglycerophosphocholine, Sn1-Lpc (15:0) [extracellular] | several | 3.6.3.44, 3.6.3.1 | ABCB4 or ATP8B1 or ATP8B2 or ABCA1 or ATP10A | 9070263, 11355874, 25947375
Transport of 1-Pentadecanoylglycerophosphocholine, Sn1-Lpc (15:0), Vescicular | 1-Pentadecanoylglycerophosphocholine, Sn1-Lpc (15:0) [extracellular] -> 1-Pentadecanoylglycerophosphocholine, Sn1-Lpc (15:0) [cytosol] | several | - | - | 10856719
Transport of 1-Octadeca-Trienoylglycerophosphocholine, Sn1-Lpc (18:3, Delta 9, 12, 15) | ATP [cytosol] + H2O [cytosol] + 1-Octadeca-Trienoylglycerophosphocholine, Sn1-Lpc (18:3, Delta 9, 12, 15) [cytosol] -> ADP [cytosol] + H+ [cytosol] + Pi [cytosol] + 1-Octadeca-Trienoylglycerophosphocholine, Sn1-Lpc (18:3, Delta 9, 12, 15) [extracellular] | several | 3.6.3.44, 3.6.3.1 | ABCB4 or ATP8B1 or ATP8B2 or ABCA1 or ATP10A | 9070263, 11355874, 25947375
Transport of 1-Octadeca-Trienoylglycerophosphocholine, Sn1-Lpc (18:3, Delta 9, 12, 15), Vescicular | 1-Octadeca-Trienoylglycerophosphocholine, Sn1-Lpc (18:3, Delta 9, 12, 15) [extracellular] -> 1-Octadeca-Trienoylglycerophosphocholine, Sn1-Lpc (18:3, Delta 9, 12, 15) [cytosol] | several | - | - | 10856719
Transport of 1-Octadeca-Trienoylglycerophosphocholine, Sn1-Lpc (18:3, Delta 6, 9, 12) | ATP [cytosol] + H2O [cytosol] + 1-Octadeca-Trienoylglycerophosphocholine, Sn1-Lpc (18:3, Delta 6, 9, 12) [cytosol] -> ADP [cytosol] + H+ [cytosol] + Pi [cytosol] + 1-Octadeca-Trienoylglycerophosphocholine, Sn1-Lpc (18:3, Delta 6, 9, 12) [extracellular] | several | 3.6.3.44, 3.6.3.1 | ABCB4 or ATP8B1 or ATP8B2 or ABCA1 or ATP10A | 9070263, 11355874, 25947375
Transport of 1-Octadeca-Trienoylglycerophosphocholine, Sn1-Lpc (18:3, Delta 6, 9, 12), Vescicular | 1-Octadeca-Trienoylglycerophosphocholine, Sn1-Lpc (18:3, Delta 6, 9, 12) [extracellular] -> 1-Octadeca-Trienoylglycerophosphocholine, Sn1-Lpc (18:3, Delta 6, 9, 12) [cytosol] | several | - | - | 10856719
Transport of 1-NoNADecanoylglycerophosphocholine, Sn1-Lpc (19:0) | ATP [cytosol] + H2O [cytosol] + 1-Nonadecanoylglycerophosphocholine, Sn1-Lpc (19:0) [cytosol] -> ADP [cytosol] + H+ [cytosol] + Pi [cytosol] + 1-Nonadecanoylglycerophosphocholine, Sn1-Lpc (19:0) [extracellular] | several | 3.6.3.44, 3.6.3.1 | ABCB4 or ATP8B1 or ATP8B2 or ABCA1 or ATP10A | 9070263, 11355874, 25947375
Transport of 1-NoNADecanoylglycerophosphocholine, Sn1-Lpc (19:0), Vescicular | 1-Nonadecanoylglycerophosphocholine, Sn1-Lpc (19:0) [extracellular] -> 1-Nonadecanoylglycerophosphocholine, Sn1-Lpc (19:0) [cytosol] | several | 3.6.3.44, 3.6.3.1 | - | 10856719
Transport of 1-Eicosenoylglycerophosphocholine (Delta 11) , Sn1-Lpc (20:1) | ATP [cytosol] + H2O [cytosol] + 1-Eicosenoylglycerophosphocholine (Delta 11) ,Sn1-Lpc (20:1) [cytosol] -> ADP [cytosol] + H+ [cytosol] + Pi [cytosol] + 1-Eicosenoylglycerophosphocholine (Delta 11) ,Sn1-Lpc (20:1) [extracellular] | several | 3.6.3.44, 3.6.3.1 | ABCB4 or ATP8B1 or ATP8B2 or ABCA1 or ATP10A | 9070263, 11355874, 25947375
Transport of 1-Eicosenoylglycerophosphocholine (Delta 11) , Sn1-Lpc (20:1), Vescicular | 1-Eicosenoylglycerophosphocholine (Delta 11) ,Sn1-Lpc (20:1) [extracellular] -> 1-Eicosenoylglycerophosphocholine (Delta 11) ,Sn1-Lpc (20:1) [cytosol] | several | 3.6.3.44, 3.6.3.1 | - | 10856719
Transport of 1-Dihomo-Linolenoylglycerophosphocholine (20:3, Delta 8, 11, 14), Lysopc A C20:3 | ATP [cytosol] + H2O [cytosol] + 1-Dihomo-Linolenoylglycerophosphocholine (20:3, Delta 8, 11, 14), Lysopc A C20:3 [cytosol] -> ADP [cytosol] + H+ [cytosol] + Pi [cytosol] + 1-Dihomo-Linolenoylglycerophosphocholine (20:3, Delta 8, 11, 14), Lysopc A C20:3 [extracellular] | several | 3.6.3.44, 3.6.3.1 | ABCB4 or ATP8B1 or ATP8B2 or ABCA1 or ATP10A | 9070263, 11355874, 25947375
Transport of 1-Dihomo-Linolenoylglycerophosphocholine (20:3, Delta 8, 11, 14), Lysopc A C20:3, Vescicular | 1-Dihomo-Linolenoylglycerophosphocholine (20:3, Delta 8, 11, 14), Lysopc A C20:3 [extracellular] -> 1-Dihomo-Linolenoylglycerophosphocholine (20:3, Delta 8, 11, 14), Lysopc A C20:3 [cytosol] | several | 3.6.3.44, 3.6.3.1 | - | 10856719
Transport of 1-Eicosatetraenoylglycerophosphocholine (Delta 8, 11, 14, 17), Sn1-Lpc (20:4) | ATP [cytosol] + H2O [cytosol] + 1-Eicosatetraenoylglycerophosphocholine (Delta 8, 11, 14, 17), Sn1-Lpc (20:4) [cytosol] -> ADP [cytosol] + H+ [cytosol] + Pi [cytosol] + 1-Eicosatetraenoylglycerophosphocholine (Delta 8, 11, 14, 17), Sn1-Lpc (20:4) [extracellular] | several | 3.6.3.44, 3.6.3.1 | ABCB4 or ATP8B1 or ATP8B2 or ABCA1 or ATP10A | 9070263, 11355874, 25947375
Transport of 1-Eicosatetraenoylglycerophosphocholine (Delta 8, 11, 14, 17), Sn1-Lpc (20:4), Vescicular | 1-Eicosatetraenoylglycerophosphocholine (Delta 8, 11, 14, 17), Sn1-Lpc (20:4) [extracellular] -> 1-Eicosatetraenoylglycerophosphocholine (Delta 8, 11, 14, 17), Sn1-Lpc (20:4) [cytosol] | several | 3.6.3.44, 3.6.3.1 | - | 10856719
Transport of 1-Eicosapentenoylglycerophosphocholine (Delta 5, 8, 11, 14, 17), Sn1-Lpc (20:5) | ATP [cytosol] + H2O [cytosol] + 1-Eicosapentenoylglycerophosphocholine (Delta 5, 8, 11, 14, 17), Sn1-Lpc (20:5) [cytosol] -> ADP [cytosol] + H+ [cytosol] + Pi [cytosol] + 1-Eicosapentenoylglycerophosphocholine (Delta 5, 8, 11, 14, 17), Sn1-Lpc (20:5) [extracellular] | several | 3.6.3.44, 3.6.3.1 | ABCB4 or ATP8B1 or ATP8B2 or ABCA1 or ATP10A | 9070263, 11355874, 25947375
Transport of 1-Eicosapentenoylglycerophosphocholine (Delta 5, 8, 11, 14, 17), Sn1-Lpc (20:5), Vescicular | 1-Eicosapentenoylglycerophosphocholine (Delta 5, 8, 11, 14, 17), Sn1-Lpc (20:5) [extracellular] -> 1-Eicosapentenoylglycerophosphocholine (Delta 5, 8, 11, 14, 17), Sn1-Lpc (20:5) [cytosol] | several | 3.6.3.44, 3.6.3.1 | - | 10856719
Transport of 1-Docosatetraenoylglycerophosphocholine (Delta 7, 10, 13, 16), Sn1-Lpc (22:4) | ATP [cytosol] + H2O [cytosol] + 1-Docosatetraenoylglycerophosphocholine (Delta 7, 10, 13, 16), Sn1-Lpc (22:4) [cytosol] -> ADP [cytosol] + H+ [cytosol] + Pi [cytosol] + 1-Docosatetraenoylglycerophosphocholine (Delta 7, 10, 13, 16), Sn1-Lpc (22:4) [extracellular] | several | 3.6.3.44, 3.6.3.1 | ABCB4 or ATP8B1 or ATP8B2 or ABCA1 or ATP10A | 9070263, 11355874, 25947375
Transport of 1-Docosatetraenoylglycerophosphocholine (Delta 7, 10, 13, 16), Sn1-Lpc (22:4), Vescicular | 1-Docosatetraenoylglycerophosphocholine (Delta 7, 10, 13, 16), Sn1-Lpc (22:4) [extracellular] -> 1-Docosatetraenoylglycerophosphocholine (Delta 7, 10, 13, 16), Sn1-Lpc (22:4) [cytosol] | several | 3.6.3.44, 3.6.3.1 | - | 10856719
Transport of 1-Docosapentenoylglycerophosphocholine (Delta 7, 10, 13, 16, 19), Sn1-Lpc (22:5)-W3 | ATP [cytosol] + H2O [cytosol] + 1-Docosapentenoylglycerophosphocholine (Delta 7, 10, 13, 16, 19), Sn1-Lpc (22:5)-W3 [cytosol] -> ADP [cytosol] + H+ [cytosol] + Pi [cytosol] + 1-Docosapentenoylglycerophosphocholine (Delta 7, 10, 13, 16, 19), Sn1-Lpc (22:5)-W3 [extracellular] | several | 3.6.3.44, 3.6.3.1 | ABCB4 or ATP8B1 or ATP8B2 or ABCA1 or ATP10A | 9070263, 11355874, 25947375
Transport of 1-Docosapentenoylglycerophosphocholine (Delta 7, 10, 13, 16, 19), Sn1-Lpc (22:5)-W3, Vescicular | 1-Docosapentenoylglycerophosphocholine (Delta 7, 10, 13, 16, 19), Sn1-Lpc (22:5)-W3 [extracellular] -> 1-Docosapentenoylglycerophosphocholine (Delta 7, 10, 13, 16, 19), Sn1-Lpc (22:5)-W3 [cytosol] | several | 3.6.3.44, 3.6.3.1 | - | 10856719
Transport of 1-Docosapentenoylglycerophosphocholine (Delta 4, 7, 10, 13, 16), Sn1-Lpc (22:5)-W6 | ATP [cytosol] + H2O [cytosol] + 1-Docosapentenoylglycerophosphocholine (Delta 4, 7, 10, 13, 16), Sn1-Lpc (22:5)-W6 [cytosol] -> ADP [cytosol] + H+ [cytosol] + Pi [cytosol] + 1-Docosapentenoylglycerophosphocholine (Delta 4, 7, 10, 13, 16), Sn1-Lpc (22:5)-W6 [extracellular] | several | 3.6.3.44, 3.6.3.1 | ABCB4 or ATP8B1 or ATP8B2 or ABCA1 or ATP10A | 9070263, 11355874, 25947375
Transport of 1-Docosapentenoylglycerophosphocholine (Delta 4, 7, 10, 13, 16), Sn1-Lpc (22:5)-W6, Vescicular | 1-Docosapentenoylglycerophosphocholine (Delta 4, 7, 10, 13, 16), Sn1-Lpc (22:5)-W6 [extracellular] -> 1-Docosapentenoylglycerophosphocholine (Delta 4, 7, 10, 13, 16), Sn1-Lpc (22:5)-W6 [cytosol] | several | 3.6.3.44, 3.6.3.1 | - | 10856719
Transport of 1-Lignocericylglycerophosphocholine (24:0), Lysopc A C24 | ATP [cytosol] + H2O [cytosol] + 1-Lignocericylglycerophosphocholine (24:0), Lysopc A C24 [cytosol] -> ADP [cytosol] + H+ [cytosol] + Pi [cytosol] + 1-Lignocericylglycerophosphocholine (24:0), Lysopc A C24 [extracellular] | several | 3.6.3.44, 3.6.3.1 | ABCB4 or ATP8B1 or ATP8B2 or ABCA1 or ATP10A | 9070263, 11355874, 25947375
Transport of 1-Lignocericylglycerophosphocholine (24:0), Lysopc A C24, Vescicular | 1-Lignocericylglycerophosphocholine (24:0), Lysopc A C24 [extracellular] -> 1-Lignocericylglycerophosphocholine (24:0), Lysopc A C24 [cytosol] | several | 3.6.3.44, 3.6.3.1 | - | 10856719
Transport of 1-Oleoylglycerophosphocholine (Delta 9) | ATP [cytosol] + H2O [cytosol] + 1-Oleoylglycerophosphocholine (Delta 9) [cytosol] -> ADP [cytosol] + H+ [cytosol] + Pi [cytosol] + 1-Oleoylglycerophosphocholine (Delta 9) [extracellular] | several | 3.6.3.44, 3.6.3.1 | ABCB4 or ATP8B1 or ATP8B2 or ABCA1 or ATP10A | 9070263, 11355874, 25947375
Transport of 1-Oleoylglycerophosphocholine (Delta 9), Vescicular | 1-Oleoylglycerophosphocholine (Delta 9) [extracellular] -> 1-Oleoylglycerophosphocholine (Delta 9) [cytosol] | several | 3.6.3.44, 3.6.3.1 | - | 10856719
Transport of 1-Palmitoleoylglycerophosphocholine (Delta 9) | ATP [cytosol] + H2O [cytosol] + 1-Palmitoleoylglycerophosphocholine (Delta 9) [cytosol] -> ADP [cytosol] + H+ [cytosol] + Pi [cytosol] + 1-Palmitoleoylglycerophosphocholine (Delta 9) [extracellular] | several | 3.6.3.44, 3.6.3.1 | ABCB4 or ATP8B1 or ATP8B2 or ABCA1 or ATP10A | 9070263, 11355874, 25947375
Transport of 1-Palmitoleoylglycerophosphocholine (Delta 9), Vescicular | 1-Palmitoleoylglycerophosphocholine (Delta 9) [extracellular] -> 1-Palmitoleoylglycerophosphocholine (Delta 9) [cytosol] | several | 3.6.3.44, 3.6.3.1 | - | 10856719
Transport of 1-Stearoylglycerophosphocholine | ATP [cytosol] + H2O [cytosol] + 1-Stearoylglycerophosphocholine [cytosol] -> ADP [cytosol] + H+ [cytosol] + Pi [cytosol] + 1-Stearoylglycerophosphocholine [extracellular] | several | 3.6.3.44, 3.6.3.1 | ABCB4 or ATP8B1 or ATP8B2 or ABCA1 or ATP10A | 9070263, 11355874, 25947375
Transport of 1-Stearoylglycerophosphocholine, Vescicular | 1-Stearoylglycerophosphocholine [extracellular] -> 1-Stearoylglycerophosphocholine [cytosol] | several | 3.6.3.44, 3.6.3.1 | - | 10856719
Transport of 1-Didecanoylglycerophosphoethanolamine (C12:0 Pe) | ATP [cytosol] + H2O [cytosol] + 1-Didecanoylglycerophosphoethanolamine (C12:0 Pe) [cytosol] -> ADP [cytosol] + H+ [cytosol] + Pi [cytosol] + 1-Didecanoylglycerophosphoethanolamine (C12:0 Pe) [extracellular] | several | 3.6.3.1 | ATP11A or ATP11C | 25947375
Transport of 1-Didecanoylglycerophosphoethanolamine (C12:0 Pe), Vescicular | 1-Didecanoylglycerophosphoethanolamine (C12:0 Pe) [extracellular] -> 1-Didecanoylglycerophosphoethanolamine (C12:0 Pe) [cytosol] | several | 3.6.3.44, 3.6.3.1 | - | 10856719
Transport of 1-Myristoylglycerophosphoethanolamine (C14:0 Pe) | ATP [cytosol] + H2O [cytosol] + 1-Myristoylglycerophosphoethanolamine (C14:0 Pe) [cytosol] -> ADP [cytosol] + H+ [cytosol] + Pi [cytosol] + 1-Myristoylglycerophosphoethanolamine (C14:0 Pe) [extracellular] | several | 3.6.3.1 | ATP11A or ATP11C | 25947375
Transport of 1-Myristoylglycerophosphoethanolamine (C14:0 Pe), Vescicular | 1-Myristoylglycerophosphoethanolamine (C14:0 Pe) [extracellular] -> 1-Myristoylglycerophosphoethanolamine (C14:0 Pe) [cytosol] | several | 3.6.3.44, 3.6.3.1 | - | 10856719
Transport of 1-Pentadecanoylglycerophosphoethanolamine (C15:0 Pe) | ATP [cytosol] + H2O [cytosol] + 1-Pentadecanoylglycerophosphoethanolamine (C15:0 Pe) [cytosol] -> ADP [cytosol] + H+ [cytosol] + Pi [cytosol] + 1-Pentadecanoylglycerophosphoethanolamine (C15:0 Pe) [extracellular] | several | 3.6.3.1 | ATP11A or ATP11C | 25947375
Transport of 1-Pentadecanoylglycerophosphoethanolamine (C15:0 Pe), Vescicular | 1-Pentadecanoylglycerophosphoethanolamine (C15:0 Pe) [extracellular] -> 1-Pentadecanoylglycerophosphoethanolamine (C15:0 Pe) [cytosol] | several | 3.6.3.44, 3.6.3.1 | - | 10856719
Transport of 1-Heptadecanoylglycerophosphoethanolamine (C17:0 Pe) | ATP [cytosol] + H2O [cytosol] + 1-Heptadecanoylglycerophosphoethanolamine (C17:0 Pe) [cytosol] -> ADP [cytosol] + H+ [cytosol] + Pi [cytosol] + 1-Heptadecanoylglycerophosphoethanolamine (C17:0 Pe) [extracellular] | several | 3.6.3.1 | ATP11A or ATP11C | 25947375
Transport of 1-Heptadecanoylglycerophosphoethanolamine (C17:0 Pe), Vescicular | 1-Heptadecanoylglycerophosphoethanolamine (C17:0 Pe) [extracellular] -> 1-Heptadecanoylglycerophosphoethanolamine (C17:0 Pe) [cytosol] | several | 3.6.3.44, 3.6.3.1 | - | 10856719
1-Eicosatrienoylglycerophosphoethanolamine (Delta 11, 14, 17), Lpe (20:3) | ATP [cytosol] + H2O [cytosol] + 1-Eicosatrienoylglycerophosphoethanolamine (Delta 11, 14, 17), Lpe (20:3) [cytosol] -> ADP [cytosol] + H+ [cytosol] + Pi [cytosol] + 1-Eicosatrienoylglycerophosphoethanolamine (Delta 11, 14, 17), Lpe (20:3) [extracellular] | several | 3.6.3.1 | ATP11A or ATP11C | 25947375
1-Eicosatrienoylglycerophosphoethanolamine (Delta 11, 14, 17), Lpe (20:3), Vescicular | 1-Eicosatrienoylglycerophosphoethanolamine (Delta 11, 14, 17), Lpe (20:3) [extracellular] -> 1-Eicosatrienoylglycerophosphoethanolamine (Delta 11, 14, 17), Lpe (20:3) [cytosol] | several | 3.6.3.44, 3.6.3.1 | - | 10856719
Transport of 2-Linoleoylglycerophosphoethanolamine | ATP [cytosol] + H2O [cytosol] + 2-Linoleoylglycerophosphoethanolamine [cytosol] -> ADP [cytosol] + H+ [cytosol] + Pi [cytosol] + 2-Linoleoylglycerophosphoethanolamine [extracellular] | several | 3.6.3.1 | ATP11A or ATP11C | 25947375
Transport of 2-Linoleoylglycerophosphoethanolamine, Vescicular | 2-Linoleoylglycerophosphoethanolamine [extracellular] -> 2-Linoleoylglycerophosphoethanolamine [cytosol] | several | 3.6.3.44, 3.6.3.1 | - | 10856719
Transport of 1-Palmitoylglycerophosphocholine | ATP [cytosol] + H2O [cytosol] + 1-Palmitoylglycerophosphocholine [cytosol] -> ADP [cytosol] + H+ [cytosol] + Pi [cytosol] + 1-Palmitoylglycerophosphocholine [extracellular] | several | 3.6.3.44, 3.6.3.1 | ABCB4 or ATP8B1 or ATP8B2 or ABCA1 or ATP10A | 9070263, 11355874, 25947375
Transport of 1-Palmitoylglycerophosphocholine, Vescicular | 1-Palmitoylglycerophosphocholine [extracellular] -> 1-Palmitoylglycerophosphocholine [cytosol] | several | 3.6.3.44, 3.6.3.1 | - | 10856719
Transport of Sphingomyelin (D18:0/24:1), Active Transport | ATP [cytosol] + H2O [cytosol] + Sm (D18:0/24:1), Sphingomyelin [cytosol] -> ADP [cytosol] + H+ [cytosol] + Pi [cytosol] + Sm (D18:0/24:1), Sphingomyelin [extracellular] | several | 3.6.3.44 | ABCB1 or ABCC1 | -
Transport of Sphingomyelin (D18:0/24:1) Vescicular Transport | Sm (D18:0/24:1), Sphingomyelin [extracellular] -> Sm (D18:0/24:1), Sphingomyelin [cytosol] | several | 3.6.3.1 | - | 11581500, 10856719
Transport of Sphingomyelin (D18:1/14:0), Active Transport | ATP [cytosol] + H2O [cytosol] + Sm (D18:1/14:0), Sphingomyelin [cytosol] -> ADP [cytosol] + H+ [cytosol] + Pi [cytosol] + Sm (D18:1/14:0), Sphingomyelin [extracellular] | several | 3.6.3.44 | ABCB1 or ABCC1 | -
Transport of Sphingomyelin (D18:1/14:0), Vescicular Transport | Sm (D18:1/14:0), Sphingomyelin [extracellular] -> Sm (D18:1/14:0), Sphingomyelin [cytosol] | several | 3.6.3.1 | - | 11581500, 10856719
Transport of Sphingomyelin (D18:1/15:0), Active Transport | ATP [cytosol] + H2O [cytosol] + Sm (D18:1/15:0), Sphingomyelin [cytosol] -> ADP [cytosol] + H+ [cytosol] + Pi [cytosol] + Sm (D18:1/15:0), Sphingomyelin [extracellular] | several | 3.6.3.44 | ABCB1 or ABCC1 | -
Transport of Sphingomyelin (D18:1/15:0), Vescicular Transport | Sm (D18:1/15:0), Sphingomyelin [extracellular] -> Sm (D18:1/15:0), Sphingomyelin [cytosol] | several | 3.6.3.1 | - | 11581500, 10856719
Transport of Sphingomyelin (D18:1/16:0), Active Transport | ATP [cytosol] + H2O [cytosol] + Sm (D18:1/16:0), Sphingomyelin [cytosol] -> ADP [cytosol] + H+ [cytosol] + Pi [cytosol] + Sm (D18:1/16:0), Sphingomyelin [extracellular] | several | 3.6.3.44 | ABCB1 or ABCC1 | -
Transport of Sphingomyelin (D18:1/16:0), Vescicular Transport | Sm (D18:1/16:0), Sphingomyelin [extracellular] -> Sm (D18:1/16:0), Sphingomyelin [cytosol] | several | 3.6.3.1 | - | 11581500, 10856719
Transport of Sphingomyelin (D18:1/16:1), Active Transport | ATP [cytosol] + H2O [cytosol] + Sm (D18:1/16:1), Sphingomyelin [cytosol] -> ADP [cytosol] + H+ [cytosol] + Pi [cytosol] + Sm (D18:1/16:1), Sphingomyelin [extracellular] | several | 3.6.3.44 | ABCB1 or ABCC1 | -
Transport of Sphingomyelin (D18:1/16:1), Vescicular Transport | Sm (D18:1/16:1), Sphingomyelin [extracellular] -> Sm (D18:1/16:1), Sphingomyelin [cytosol] | several | 3.6.3.1 | - | 11581500, 10856719
Transport of Sphingomyelin (D18:1/17:0), Active | ATP [cytosol] + H2O [cytosol] + Sm (D18:1/17:0), Sphingomyelin [cytosol] -> ADP [cytosol] + H+ [cytosol] + Pi [cytosol] + Sm (D18:1/17:0), Sphingomyelin [extracellular] | several | 3.6.3.44 | ABCB1 or ABCC1 | -
Transport of Sphingomyelin (D18:1/17:0), Vescicular | Sm (D18:1/17:0), Sphingomyelin [extracellular] -> Sm (D18:1/17:0), Sphingomyelin [cytosol] | several | 3.6.3.1 | - | 11581500, 10856719
Transport of Sphingomyelin (D18:1/18:0), Active | ATP [cytosol] + H2O [cytosol] + Sm (D18:1/18:0), Sphingomyelin [cytosol] -> ADP [cytosol] + H+ [cytosol] + Pi [cytosol] + Sm (D18:1/18:0), Sphingomyelin [extracellular] | several | 3.6.3.44 | ABCB1 or ABCC1 | -
Transport of Sphingomyelin (D18:1/18:0), Vescicular | Sm (D18:1/18:0), Sphingomyelin [extracellular] -> Sm (D18:1/18:0), Sphingomyelin [cytosol] | several | - | - | 11581500, 10856719
Transport of Sphingomyelin (D18:1/18:1), Active | ATP [cytosol] + H2O [cytosol] + Sm (D18:1/18:1), Sphingomyelin [cytosol] -> ADP [cytosol] + H+ [cytosol] + Pi [cytosol] + Sm (D18:1/18:1), Sphingomyelin [extracellular] | several | 3.6.3.44 | ABCB1 or ABCC1 | -
Transport of Sphingomyelin (D18:1/18:1), Vescicular | Sm (D18:1/18:1), Sphingomyelin [extracellular] -> Sm (D18:1/18:1), Sphingomyelin [cytosol] | several | - | - | 11581500, 10856719
Transport of Sphingomyelin (D18:1/20:0), Active | ATP [cytosol] + H2O [cytosol] + Sm (D18:1/20:0), Sphingomyelin [cytosol] -> ADP [cytosol] + H+ [cytosol] + Pi [cytosol] + Sm (D18:1/20:0), Sphingomyelin [extracellular] | several | 3.6.3.44 | ABCB1 or ABCC1 | -
Transport of Sphingomyelin (D18:1/20:0), Vescicular | Sm (D18:1/20:0), Sphingomyelin [extracellular] -> Sm (D18:1/20:0), Sphingomyelin [cytosol] | several | - | - | 11581500, 10856719
Transport of Sphingomyelin (D18:1/20:1), Active | ATP [cytosol] + H2O [cytosol] + Sm (D18:1/20:1), Sphingomyelin [cytosol] -> ADP [cytosol] + H+ [cytosol] + Pi [cytosol] + Sm (D18:1/20:1), Sphingomyelin [extracellular] | several | 3.6.3.44 | ABCB1 or ABCC1 | -
Transport of Sphingomyelin (D18:1/20:1), Vescicular | Sm (D18:1/20:1), Sphingomyelin [extracellular] -> Sm (D18:1/20:1), Sphingomyelin [cytosol] | several | - | - | 11581500, 10856719
Transport of Sphingomyelin (D18:1/21:0), Active | ATP [cytosol] + H2O [cytosol] + Sm (D18:1/21:0), Sphingomyelin [cytosol] -> ADP [cytosol] + H+ [cytosol] + Pi [cytosol] + Sm (D18:1/21:0), Sphingomyelin [extracellular] | several | 3.6.3.44 | ABCB1 or ABCC1 | -
Transport of Sphingomyelin (D18:1/21:0), Vescicular | Sm (D18:1/21:0), Sphingomyelin [extracellular] -> Sm (D18:1/21:0), Sphingomyelin [cytosol] | several | - | - | 11581500, 10856719
Transport of Sphingomyelin (D18:1/22:0), Active Transport | ATP [cytosol] + H2O [cytosol] + Sm (D18:1/22:0), Sphingomyelin [cytosol] -> ADP [cytosol] + H+ [cytosol] + Pi [cytosol] + Sm (D18:1/22:0), Sphingomyelin [extracellular] | several | 3.6.3.44 | ABCB1 or ABCC1 | -
Transport of Sphingomyelin (D18:1/22:0), Vescicular Transport | Sm (D18:1/22:0), Sphingomyelin [extracellular] -> Sm (D18:1/22:0), Sphingomyelin [cytosol] | several | - | - | 11581500, 10856719
Transport of Sphingomyelin (D18:1/22:1), Active | ATP [cytosol] + H2O [cytosol] + Sm (D18:1/22:1), Sphingomyelin [cytosol] -> ADP [cytosol] + H+ [cytosol] + Pi [cytosol] + Sm (D18:1/22:1), Sphingomyelin [extracellular] | several | 3.6.3.44 | ABCB1 or ABCC1 | -
Transport of Sphingomyelin (D18:1/22:1), Vescicular | Sm (D18:1/22:1), Sphingomyelin [extracellular] -> Sm (D18:1/22:1), Sphingomyelin [cytosol] | several | - | - | 11581500, 10856719
Transport of Sphingomyelin (D18:1/23:0), Active | ATP [cytosol] + H2O [cytosol] + Sm (D18:1/23:0), Sphingomyelin [cytosol] -> ADP [cytosol] + H+ [cytosol] + Pi [cytosol] + Sm (D18:1/23:0), Sphingomyelin [extracellular] | several | 3.6.3.44 | ABCB1 or ABCC1 | -
Transport of Sphingomyelin (D18:1/23:0), Vescicular | Sm (D18:1/23:0), Sphingomyelin [extracellular] -> Sm (D18:1/23:0), Sphingomyelin [cytosol] | several | - | - | 11581500, 10856719
Transport of Sphingomyelin (D18:0/24:0), Active Transport | ATP [cytosol] + H2O [cytosol] + Sm (D18:0/24:0), Sphingomyelin [cytosol] -> ADP [cytosol] + H+ [cytosol] + Pi [cytosol] + Sm (D18:0/24:0), Sphingomyelin [extracellular] | several | 3.6.3.44 | ABCB1 or ABCC1 | -
Transport of Sphingomyelin (D18:0/24:0), Vescicular Transport | Sm (D18:0/24:0), Sphingomyelin [extracellular] -> Sm (D18:0/24:0), Sphingomyelin [cytosol] | several | - | - | 11581500, 10856719
Transport of Sphingomyelin (D18:0/25:0), Active Transport | ATP [cytosol] + H2O [cytosol] + Sm (D18:0/25:0), Sphingomyelin [cytosol] -> ADP [cytosol] + H+ [cytosol] + Pi [cytosol] + Sm (D18:0/25:0), Sphingomyelin [extracellular] | several | 3.6.3.44 | ABCB1 or ABCC1 | -
Transport of Sphingomyelin (D18:0/25:0), Vescicular Transport | Sm (D18:0/25:0), Sphingomyelin [extracellular] -> Sm (D18:0/25:0), Sphingomyelin [cytosol] | several | - | - | 11581500, 10856719
Facilitated Diffusion via Aquaporin into Extracellular Space | methylamine [cytosol] <-> methylamine [extracellular] | several | 3.6.3.44 | AQP8 | 15948717
Transport via Proton Antiport (Ammonium Transporter Rh Type C Or Type B) into Extracellular Space | H+ [cytosol] + methylamine [extracellular] <-> H+ [extracellular] + methylamine [cytosol] | several | - | RHBG or RHCG | -

Subsystem: Transport reactions